PS_utrecht_gapfilled_RCH2-larabinose (NJPBioInfoProjects/bf768_final_project_psimiae_database): D-Glutamine and D-glutamate metabolism
Organism: an organism or community that the file does not name
3 reactions.
The model file names no subsystems; reactions are grouped by the subsystem or pathway that their identifiers have in BiGG, VMH, KEGG or MetaCyc, so a group may be only a fragment of its pathway.

1. glutamate racemase, EC 5.1.1.3
   L-Glutamate => D-Glutamate  (cytosol)
   Rhea 12816; KEGG R00260; MetaNetX MNXR100288

2. UDP-N-acetylmuramoyl-L-alanine:D-glutamate ligase(ADP-forming), EC 6.3.2.9
   UDP-N-acetylmuramoyl-L-alanine + D-Glutamate + ATP => Phosphate + ADP + H+ + UDP-N-acetylmuramoyl-L-alanyl-D-glutamate  (cytosol)
   Rhea 16430, 16432; KEGG R02783; MetaNetX MNXR138900, MNXR105038

3. UDP-N-acetylmuramate:L-alanine ligase (ADP-forming), EC 6.3.2.8
   ATP + L-Alanine + UDP-MurNAc => ADP + UDP-N-acetylmuramoyl-L-alanine + Phosphate + H+  (cytosol)
   Rhea 23373, 23375; KEGG R03193; MetaNetX MNXR138901, MNXR141984